One subsystem of Path2Models BMID000000141425, a genome-scale metabolic model of Thermosediminibacter oceani (strain ATCC BAA-1034 / DSM 16646 / JW/IW-1228P): 11 reactions and 17 genes.
The model assigns no subsystems; reactions are grouped by the KEGG pathway of their KEGG reaction, so a group may be only a fragment of its pathway. Arrows are two-way because the pipeline did not curate directions.

reaction | equation | compartment | EC | gene rule | PMID
alpha-D-Glucose 6-phosphate ketol-isomerase | beta-D-fructofuranose 6-phosphate(2-) <-> alpha-D-glucose 6-phosphate(2-) | intracellular | 5.3.1.9 | Toce_0846 | -
alpha-D-Glucose 1-phosphate 1,6-phosphomutase | alpha-D-glucose 6-phosphate(2-) <-> alpha-D-glucose 1-phosphate(2-) | intracellular | 5.4.2.10, 5.4.2.2, 5.4.2.5, 5.4.2.6, 5.4.2.8 | Toce_0825 or MetaCyc_GHIS_834_MONOMER | -
UTP:alpha-D-glucose-1-phosphate uridylyltransferase | H(+) + diphosphate(3-) + UDP-D-glucose(2-) <-> H(+) + UTP (3-) + alpha-D-glucose 1-phosphate(2-) | intracellular | 2.7.7.9 | Toce_0480 or MetaCyc_GHIS_488_MONOMER | -
ATP:alpha-D-glucose 6-phosphotransferase | H(+) + alpha-D-glucose 6-phosphate(2-) + ADP <-> ATP + alpha-D-glucose | intracellular | 2.7.1.1, 2.7.1.2 | Toce_1809 | -
1,4-alpha-D-Glucan glucohydrolase | starch + H2O <-> starch + alpha-D-glucose | intracellular | 3.2.1.10, 3.2.1.3 | Toce_1741 | -
Isomaltose 6-alpha-D-glucanohydrolase | H2O + isomaltose <-> D-glucopyranose + alpha-D-glucose | intracellular | 3.2.1.10, 3.2.1.21 | Toce_1741 or MetaCyc_GHIS_1776_MONOMER | -
alpha-D-Glucose 6-phosphate phosphohydrolase | H2O + alpha-D-glucose 6-phosphate(2-) <-> phosphate + alpha-D-glucose | intracellular | 3.1.3.9 | Toce_1809 | -
UDP-glucose:NAD+ 6-oxidoreductase | H2O + UDP-D-glucose(2-) + 2 NAD(+) <-> 3 H(+) + 2 NADH(2-) + UDP-alpha-D-glucuronate(3-) | intracellular | 1.1.1.22 | Toce_0502 or MetaCyc_GHIS_510_MONOMER or MetaCyc_GHIS_1623_MONOMER | -
beta-D-Glucose 1-phosphate 1,6-phosphomutase | beta-D-glucose 1-phosphate(2-) <-> beta-D-glucose 6-phosphate(2-) | intracellular | 5.4.2.6 | Toce_1769 or MetaCyc_GHIS_1811_MONOMER | -
ATP:D-fructose 6-phosphotransferase | H(+) + ADP + beta-D-fructofuranose 6-phosphate(2-) <-> beta-D-fructofuranose + ATP | intracellular | 2.7.1.1, 2.7.1.4 | MetaCyc_GHIS_1923_MONOMER | -
1,4-(1,3;1,4)-beta-D-Glucan 4-glucanohydrolase | H2O + Cellulose <-> cellobiose + Cellulose | intracellular | 3.2.1.4, 3.2.1.91 | Toce_1164 or Toce_1165 or Toce_1166 | -

Subsystem: Starch and sucrose metabolism